Terpenoid backbone biosynthesis in Yersinia pseudotuberculosis B 7194
Subsystem of AGORA2 Yersinia pseudotuberculosis B 7194, a genome-scale metabolic model of Yersinia pseudotuberculosis B 7194, version 2.01. It holds 19 reactions and 18 genes.

- Glyceraldehyde 3-phosphate + H+ + Pyruvate → CO2 + 1-deoxy-D-xylulose 5-phosphate in the cytosol. 1-deoxy-D-xylulose 5-phosphate synthase (EC 4.1.3.37), encoded by 1324608.3.2772.peg. MetaNetX MNXR55306.
- 1-deoxy-D-xylulose 5-phosphate + H+ + NADPH ⇌ 2-C-methyl-D-erythritol 4-phosphate + NADP+ in the cytosol. 1-deoxy-D-xylulose reductoisomerase, reversible (EC 1.1.1.267), encoded by QZ34_RS04330 or WP_002212135.1. MetaNetX MNXR1818.
- 2-C-methyl-D-erythritol 4-phosphate + CTP + H+ → 4-(cytidine 5-diphospho)-2-C-methyl-D-erythritol + Diphosphate in the cytosol. 2-C-methyl-D-erythritol 4-phosphate cytidylyltransferase (EC 2.7.7.60), encoded by ispD or QZ34_RS08345. MetaNetX MNXR69431.
- 4-(cytidine 5-diphospho)-2-C-methyl-D-erythritol + ATP → 2-phospho-4-(cytidine 5-diphospho)-2-C-methyl-D-erythritol + ADP + H+ in the cytosol. 4-(cytidine 5-diphospho)-2-C-methyl-D-erythritol kinase (EC 2.7.1.148), encoded by QZ34_RS15075. MetaNetX MNXR1102.
- 2-phospho-4-(cytidine 5-diphospho)-2-C-methyl-D-erythritol → 2-C-methyl-D-erythritol 2,4-cyclodiphosphate + CMP in the cytosol. 2-C-methyl-D-erythritol 2,4-cyclodiphosphate synthase (EC 4.6.1.12), encoded by QZ34_RS08340 or ispF. MetaNetX MNXR3474.
- 2-C-methyl-D-erythritol 2,4-cyclodiphosphate + NADH → 1-hydroxy-2-methyl-2-(E)-butenyl 4-diphosphate + H2O + NAD+ in the cytosol. 2C-methyl-D-erythritol 2,4 cyclodiphosphate dehydratase (EC 1.17.7.1), encoded by QZ34_RS16400. MetaNetX MNXR55700.
- 1-hydroxy-2-methyl-2-(E)-butenyl 4-diphosphate + H+ + NADH → Dimethylallyl diphosphate + H2O + NAD+ in the cytosol. 1-hydroxy-2-methyl-2-(E)-butenyl 4-diphosphate reductase (dmpp) (EC 1.17.1.2), encoded by QZ34_RS12060 or ispH. MetaNetX MNXR68731.
- Aspulvinone E + 2 Dimethylallyl diphosphate ⇌ Aspulvinone H + 2 Diphosphate in the cytosol. Dimethylallyl-diphosphate:aspulvinone-E dimethylallyltransferase, encoded by QZ34_RS18250.
- 1-hydroxy-2-methyl-2-(E)-butenyl 4-diphosphate + H+ + NADPH ⇌ Dimethylallyl diphosphate + H2O + NADP+ in the cytosol. 4-hydroxy-3-methylbut-2-enyl diphosphate reductase (NADP), reversible (EC 1.17.1.2), encoded by QZ34_RS12060 or ispH. MetaNetX MNXR71767.
- Dimethylallyl diphosphate + Leachianone G ⇌ Diphosphate + Sophoraflavanone G in the cytosol. dimethylallyl-diphosphate:leachianone-G 2-dimethylallyltransferase, encoded by QZ34_RS03205.
- Dimethylallyl diphosphate + Naringenin ⇌ Flavaprenin + Diphosphate in the cytosol. dimethylallyl-diphosphate:naringenin 8-dimethylallyltransferase, encoded by WP_011191464.1 or QZ34_RS10055.
- 1-hydroxy-2-methyl-2-(E)-butenyl 4-diphosphate + H+ + NADH → H2O + Isopentenyl diphosphate + NAD+ in the cytosol. 1-hydroxy-2-methyl-2-(E)-butenyl 4-diphosphate reductase (ipdp) (EC 1.17.1.2), encoded by QZ34_RS12060 or ispH. MetaNetX MNXR55660.
- 2-trans,6-trans,10-trans-geranylgeranyl diphosphate(3-) + Isopentenyl diphosphate → all-trans-Pentaprenyl diphosphate + Diphosphate in the cytosol. geranylgeranyltranstransferase (EC 2.5.1.81), encoded by WP_032466059.1 or QZ34_RS10995. MetaNetX MNXR71442.
- Isopentenyl diphosphate + all-trans-Pentaprenyl diphosphate → all-trans-Hexaprenyl diphosphate + Diphosphate in the cytosol. trans-pentaprenyltranstransferase (EC 2.5.1.90), encoded by WP_032466059.1 or QZ34_RS10995. MetaNetX MNXR74519.
- all-trans-Hexaprenyl diphosphate + Isopentenyl diphosphate → all-trans-Heptaprenyl diphosphate + Diphosphate in the cytosol. trans-hexaprenyltranstransferase (EC 2.5.1.30), encoded by QZ34_RS10995 or WP_032466059.1. MetaNetX MNXR69238.
- all-trans-Heptaprenyl diphosphate + Isopentenyl diphosphate → all-trans-Octaprenyl diphosphate + Diphosphate in the cytosol. all-trans-Heptaprenyltransferase (EC 2.5.1.90), encoded by QZ34_RS10995 or WP_032466059.1. MetaNetX MNXR74518.
- 1-hydroxy-2-methyl-2-(E)-butenyl 4-diphosphate + H+ + NADPH → H2O + Isopentenyl diphosphate + NADP+ in the cytosol. isopentenyl-diphosphateNAD(P)+ oxidoreductase (EC 1.17.1.2), encoded by QZ34_RS12060 or ispH. MetaNetX MNXR57060.
- H2O + O2 + Prenyl-L-cysteine → L-cysteine + Hydrogen peroxide + Prenal in the cytosol. S-prenyl-L-cysteine:oxygen oxidoreductase, encoded by msrA.
- 4-hydroxybenzoate + all-trans-Nonaprenyl diphosphate; solanesyl diphosphate ⇌ Nonaprenyl-4-hydroxybenzoate + Diphosphate in the cytosol. solanesyl-diphosphate:4-hydroxybenzoate nonaprenyltransferase, encoded by QZ34_RS18250.

Genes: QZ34_RS15075, QZ34_RS18250, QZ34_RS12060, ispH, QZ34_RS04330, WP_002212135.1, 1324608.3.2772.peg, WP_032466059.1, QZ34_RS10995, QZ34_RS03205, QZ34_RS16400, QZ34_RS08340, ispF, ispD, QZ34_RS08345, WP_011191464.1, QZ34_RS10055, msrA